P2_C4 (Mvgnu/glyclact): Starch and sucrose metabolism
Organism: an organism or community that the file does not name
11 reactions and 8 genes.
The model file names no subsystems; reactions are grouped by the subsystem or pathway that their identifiers have in BiGG, VMH, KEGG or MetaCyc, so a group may be only a fragment of its pathway.

1. 6PHBG_2
   Cellobiose 6 phosphate C12H21O14P + H2O => D-Glucose 6-phosphate + D-Glucose + 2 H+  (cytosol)
   Genes: FAMNLECB_02264

2. Beta-fructofuranosidase (FFSD1r)
   H2O + Alpha,alpha'-Trehalose 6-phosphate <=> D-Fructose + D-Glucose 6-phosphate  (cytosol)
   Genes: FAMNLECB_03176
   MetaNetX MNXR99591

3. Maltose 6  phosphate glucosidase (MAL6PG), EC 3.2.1.122
   H2O + Maltose 6'-phosphate <=> D-Glucose 6-phosphate + D-Glucose  (cytosol)
   Genes: FAMNLECB_02264 or FAMNLECB_03614
   Rhea 20421, 20422; KEGG R00838, R06115; MetaNetX MNXR101336

4. Beta-glucosidase (BGLA), EC 3.2.1.21, 3.2.1.74
   Cellobiose + H2O <=> 2 D-Glucose  (cytosol)
   Genes: FAMNLECB_01038 or FAMNLECB_03210
   KEGG R00306, R06104; MetaNetX MNXR96241

5. Glycogen synthase  ADPGlc   4 units (GLCS3_1)
   4 ADPglucose => 4 ADP + Glycogen 4 units linear glucan + 4 H+  (cytosol)

6. 1 4 alpha glucan branching enzyme  glyg4n   bglyg4n (GLBRAN3)
   Glycogen 4 units linear glucan => Branching glycogen 4 units  (cytosol)

7. Glycogen debranching enzyme  bglyg4n   glyg4n (GLDBRAN3)
   Branching glycogen 4 units => Glycogen 4 units linear glucan  (cytosol)
   Genes: FAMNLECB_01412

8. Isoamylase (ISOAML)
   Branching glycogen 4 units + H2O => Maltotetraose  (cytosol)
   Genes: FAMNLECB_01412

9. Maltose phosphorylase (MPL), EC 2.4.1.8
   Maltose + Phosphate => Beta D Glucose 1 phosphate + D-Glucose  (cytosol)
   Genes: FAMNLECB_03851
   Rhea 21116, 21117; KEGG R01555, R06040; MetaNetX MNXR101717

10. PGMT_2
   Beta D Glucose 1 phosphate => D-Glucose 6-phosphate  (cytosol)

11. MNXR86162 (PEPA)
   Maltose + Phosphate => H2O + Maltose 6'-phosphate  (cytosol)
   Genes: FAMNLECB_03969

Genes: FAMNLECB_02264, FAMNLECB_01038, FAMNLECB_03210, FAMNLECB_03176, FAMNLECB_01412, FAMNLECB_03614, FAMNLECB_03851, FAMNLECB_03969